GABA shunt in an organism or community that the file does not name
Subsystem of metaCycRxns (SysBioChalmers/RAVEN), a genome-scale metabolic model of an organism or community that the file does not name. It holds 4 reactions.

- 2-Oxoglutarate + GABA ⇌ L-Glutamate + 4-Oxobutanoate. 4-Aminobutanoate:2-oxoglutarate aminotransferase (EC 2.6.1.19), no gene assigned.
- L-Glutamate + H+ → GABA + CO2. L-Glutamate 1-carboxy-lyase (EC 4.1.1.15), no gene assigned.
- L-Glutamate + NAD(P)+ + H2O ⇌ 2-Oxoglutarate + NH3 + NADH-P-OR-NOP + H+. L-Glutamate:NAD+ oxidoreductase (deaminating) (EC 1.4.1.3), no gene assigned.
- NAD + 4-Oxobutanoate + H2O → NADH + 2 H+ + Succinate. Succinate-semialdehyde:NAD+ oxidoreductase (EC 1.2.1.24), no gene assigned.